Citric acid cycle in Bacteroides sp 9 1 42FAA
Subsystem of AGORA2 Bacteroides sp 9 1 42FAA, a genome-scale metabolic model of Bacteroides sp 9 1 42FAA, version 2.01. It holds 17 reactions and 20 genes.

1. aconitase (half-reaction A, Citrate hydro-lyase), EC 4.2.1.3
   Citrate ⇌ cis-Aconitate + Water  (cytosol)
   Genes: 457395.6.peg.3802

2. aconitase (half-reaction B, Isocitrate hydro-lyase), EC 4.2.1.3
   cis-Aconitate + Water ⇌ Isocitrate  (cytosol)
   Genes: 457395.6.peg.3802

3. Isocitrate Dehydrogenase (NADP), EC 1.1.1.42
   Isocitrate + Nicotinamide adenine dinucleotide phosphate → 2-Oxoglutarate + Carbon dioxide + Nicotinamide adenine dinucleotide phosphate - reduced  (cytosol)
   Genes: 457395.6.3801_7.peg

4. 2-oxoglutarate synthase (rev), EC 1.2.7.3
   Carbon dioxide + Reduced ferredoxin + Succinyl-CoA ⇌ 2-Oxoglutarate + Coenzyme A + Oxidized ferredoxin + proton  (cytosol)
   Genes: 457395.6.2383_14.peg or 457395.6.2385_15.peg or 457395.6.2386_17.peg or 457395.6.912_14.peg or 457395.6.913_15.peg

5. Oxaloacetate synthase, reversible, EC 2.3.3.1, 2.3.3.3, 4.1.3.7
   Citrate + Coenzyme A + proton ⇌ Acetyl-CoA + Water + Oxaloacetate  (cytosol)
   Genes: 457395.6.3800.peg

6. Malate Dehydrogenase, EC 1.1.1.299, 1.1.1.37
   L-malate + Nicotinamide adenine dinucleotide ⇌ proton + Nicotinamide adenine dinucleotide - reduced + Oxaloacetate  (cytosol)
   Genes: 457395.6.2885_38.peg or 457395.6.3922_38.peg

7. phosphoenolpyruvate carboxykinase, EC 4.1.1.49
   ATP + Oxaloacetate ⇌ ADP + Carbon dioxide + Phosphoenolpyruvate  (cytosol)
   Genes: 457395.6.peg.915

8. pyruvate carboxylase, EC 6.4.1.1
   ATP + Bicarbonate + Pyruvate → ADP + proton + Oxaloacetate + hydrogenphosphate  (cytosol)
   Genes: 457395.6.peg.2627 or 457395.6.peg.3780

9. succinate dehyrdogenase, EC 1.3.99.1
   Flavin adenine dinucleotide reduced + Ubiquinone-8 ⇌ Flavin adenine dinucleotide oxidized + Ubiquinol-8  (cytosol)
   Genes: 457395.6.peg.3421 and 457395.6.peg.3422

10. fumarate reductase, EC 1.3.99.1
   Fumarate + Menaquinol 8 → Menaquinone 8 + Succinate  (cytosol)
   Genes: 457395.6.3421_23.peg or 457395.6.3422_22.peg or 457395.6.3423_25_32.peg

11. succinate dehydrogenase (irreversible) (menaquinone8)
   Menaquinone 8 + Succinate → Fumarate + Menaquinol 8  (cytosol)
   Genes: 457395.6.3423_25_32.peg

12. fumarate reductase, EC 1.3.99.1
   2-Demethylmenaquinol 8 + Fumarate → 2-Demethylmenaquinone 8 + Succinate  (cytosol)
   Genes: 457395.6.3421_23.peg or 457395.6.3422_22.peg or 457395.6.3423_25_32.peg

13. succinate dehydrogenase, EC 1.3.5.2
   Flavin adenine dinucleotide oxidized + Succinate ⇌ Flavin adenine dinucleotide reduced + Fumarate  (cytosol)

14. fumarate reductase, EC 1.3.99.1
   Fumarate + Ubiquinol-8 → Ubiquinone-8 + Succinate  (cytosol)

15. succinate dehydrogenase (irreversible), EC 1.3.5.2
   Ubiquinone-8 + Succinate → Fumarate + Ubiquinol-8  (cytosol)
   Genes: 457395.6.3423_25_32.peg

16. Fumarase, EC 4.2.1.2
   Fumarate + Water ⇌ L-malate  (cytosol)
   Genes: 457395.6.147_36.peg or 457395.6.3913_34.peg

17. succinyl-CoA synthetase (ADP-forming), EC 6.2.1.5
   ATP + Coenzyme A + Succinate ⇌ ADP + hydrogenphosphate + Succinyl-CoA  (cytosol)